Histidine metabolism in Bacteroides neonati MS4
Subsystem of EMBL GEMs Bacteroides neonati MS4, a genome-scale metabolic model of Bacteroides neonati MS4. It holds 14 reactions and 13 genes.
The model file names no subsystems; reactions are grouped by the subsystem or pathway that their identifiers have in BiGG, VMH, KEGG or MetaCyc, so a group may be only a fragment of its pathway.

- H2O + N-Formyl-L-glutamate => Formate + L-Glutamate + 2 H+ in the cytosol. N-Formyl-L-glutamate amidohydrolase (EC 3.5.1.68), no gene assigned.
- L-Glutamate + 3-(Imidazol-4-yl)-2-oxopropyl phosphate => 2-Oxoglutarate + L-Histidinol phosphate in the cytosol. Histidinol-phosphate transaminase (EC 2.6.1.9), encoded by WP_042368052.1.
- H2O + L-Histidinol phosphate => L-Histidinol + Phosphate in the cytosol. Histidinol-phosphatase (EC 3.1.3.15), encoded by WP_042366620.1 or WP_042367586.1 or WP_042368051.1.
- H2O + L-Histidinol + 2 Nicotinamide adenine dinucleotide => 3 H+ + L-Histidine + 2 Nicotinamide adenine dinucleotide - reduced in the cytosol. Histidinol dehydrogenase (EC 1.1.1.23), encoded by WP_042368054.1.
- L-Histidine => Ammonium + Urocanate in the cytosol. Histidase r (EC 4.3.1.3), encoded by WP_042366904.1.
- H2O + Urocanate => 4-Imidazolone-5-propanoate in the cytosol. Urocanase (EC 4.2.1.49), encoded by WP_042366900.1.
- H2O + 4-Imidazolone-5-propanoate => H+ + N-Formimidoyl-L-glutamate in the cytosol. Imidazolonepropionase (EC 3.5.2.7), encoded by WP_042366902.1.
- ATP + Alpha-D-Ribose 5-phosphate <=> AMP + H+ + 5-Phospho-alpha-D-ribose 1-diphosphate in the cytosol. Phosphoribosylpyrophosphate synthetase (EC 2.7.6.1), encoded by WP_042369881.1.
- ATP + 5-Phospho-alpha-D-ribose 1-diphosphate => Diphosphate + 1-(5-Phosphoribosyl)-ATP in the cytosol. ATP phosphoribosyltransferase (EC 2.4.2.17), encoded by WP_042369195.1.
- H2O + 1-(5-Phosphoribosyl)-ATP => H+ + Diphosphate + 1-(5-Phosphoribosyl)-AMP in the cytosol. Phosphoribosyl-ATP pyrophosphatase (EC 3.6.1.31), encoded by WP_042372405.1.
- H2O + 1-(5-Phosphoribosyl)-AMP => 1-(5-Phosphoribosyl)-5-[(5-phosphoribosylamino)methylideneamino]imidazole-4-carboxamide in the cytosol. Phosphoribosyl-AMP cyclohydrolase (EC 3.5.4.19), encoded by WP_042372405.1.
- 1-(5-Phosphoribosyl)-5-[(5-phosphoribosylamino)methylideneamino]imidazole-4-carboxamide <=> 5-[(5-phospho-1-deoxyribulos-1-ylamino)methylideneamino]-1-(5-phosphoribosyl)imidazole-4-carboxamide in the cytosol. 1-(5-phosphoribosyl)-5-[(5-phosphoribosylamino)methylideneamino)imidazole-4-carboxamide isomerase (EC 5.3.1.16), encoded by WP_042372402.1.
- L-Glutamine + 5-[(5-phospho-1-deoxyribulos-1-ylamino)methylideneamino]-1-(5-phosphoribosyl)imidazole-4-carboxamide => 5-Amino-1-(5-Phospho-D-ribosyl)imidazole-4-carboxamide + D-erythro-1-(Imidazol-4-yl)glycerol 3-phosphate + L-Glutamate + H+ in the cytosol. Imidazole-glycerol-3-phosphate synthase (EC 4.1.3.-), encoded by WP_042372404.1.
- D-erythro-1-(Imidazol-4-yl)glycerol 3-phosphate => H2O + 3-(Imidazol-4-yl)-2-oxopropyl phosphate in the cytosol. Imidazoleglycerol-phosphate dehydratase (EC 4.2.1.19), encoded by WP_042368051.1.